One subsystem of Mada85 (Talon-Jost/SynCom), a genome-scale metabolic model of an organism or community that the file does not name: 40 reactions and 15 genes.

1. Butyryl-[acyl-carrier protein]:malonyl-CoA C-acyltransferase(decarboxylating, oxoacyl- and enoyl-reducing), EC 2.3.1.86
   H+ + NADH + But-2-enoyl-[acyl-carrier protein] => NAD + Butyryl-ACP  (cytosol)
   Genes: gnl_DSMZ_unitig_0_quiver_consensus_1211454_1209952 or gnl_DSMZ_unitig_0_quiver_consensus_1603439_1601883 or gnl_DSMZ_unitig_0_quiver_consensus_1694749_1694015 or gnl_DSMZ_unitig_0_quiver_consensus_230616_232151 or gnl_DSMZ_unitig_0_quiver_consensus_2468407_2469864 or gnl_DSMZ_unitig_0_quiver_consensus_3286444_3284924 or gnl_DSMZ_unitig_0_quiver_consensus_3290006_3288423 or gnl_DSMZ_unitig_0_quiver_consensus_516676_518130 or gnl_DSMZ_unitig_0_quiver_consensus_912853_911351
   KEGG R04429; MetaNetX MNXR108883

2. butyryl-[acyl-carrier protein]:malonyl-[acyl-carrier-protein] C-acyltransferase (decarboxylating), EC 2.3.1.86
   H+ + Butyryl-ACP + Malonyl-acyl-carrierprotein- => CO2 + 3-Oxohexanoyl-[acp] + ACP  (cytosol)
   Genes: gnl_DSMZ_unitig_0_quiver_consensus_1211454_1209952 or gnl_DSMZ_unitig_0_quiver_consensus_1603439_1601883 or gnl_DSMZ_unitig_0_quiver_consensus_1950703_1951665 or gnl_DSMZ_unitig_0_quiver_consensus_1952090_1953304 or gnl_DSMZ_unitig_0_quiver_consensus_230616_232151 or gnl_DSMZ_unitig_0_quiver_consensus_2468407_2469864 or gnl_DSMZ_unitig_0_quiver_consensus_3286444_3284924 or gnl_DSMZ_unitig_0_quiver_consensus_3290006_3288423 or gnl_DSMZ_unitig_0_quiver_consensus_516676_518130 or gnl_DSMZ_unitig_0_quiver_consensus_912853_911351
   KEGG R04952; MetaNetX MNXR109245

3. (3R)-3-Hydroxyhexanoyl-[acyl-carrier-protein]:NADP+ oxidoreductase, EC 2.3.1.86
   NADP + D-3-Hydroxyhexanoyl-[acp] <=> H+ + NADPH + 3-Oxohexanoyl-[acp]  (cytosol)
   Genes: gnl_DSMZ_unitig_0_quiver_consensus_1211454_1209952 or gnl_DSMZ_unitig_0_quiver_consensus_1603439_1601883 or gnl_DSMZ_unitig_0_quiver_consensus_230616_232151 or gnl_DSMZ_unitig_0_quiver_consensus_2468407_2469864 or gnl_DSMZ_unitig_0_quiver_consensus_3286444_3284924 or gnl_DSMZ_unitig_0_quiver_consensus_3290006_3288423 or gnl_DSMZ_unitig_0_quiver_consensus_511825_511067 or gnl_DSMZ_unitig_0_quiver_consensus_516676_518130 or gnl_DSMZ_unitig_0_quiver_consensus_912853_911351
   KEGG R04953; MetaNetX MNXR94952

4. acetyl-CoA:[acyl-carrier-protein] S-acetyltransferase, EC 2.3.1.86
   Acetyl-CoA + ACP <=> CoA + Acetyl-ACP  (cytosol)
   Genes: gnl_DSMZ_unitig_0_quiver_consensus_1211454_1209952 or gnl_DSMZ_unitig_0_quiver_consensus_1603439_1601883 or gnl_DSMZ_unitig_0_quiver_consensus_1950703_1951665 or gnl_DSMZ_unitig_0_quiver_consensus_230616_232151 or gnl_DSMZ_unitig_0_quiver_consensus_2468407_2469864 or gnl_DSMZ_unitig_0_quiver_consensus_3286444_3284924 or gnl_DSMZ_unitig_0_quiver_consensus_3290006_3288423 or gnl_DSMZ_unitig_0_quiver_consensus_516676_518130 or gnl_DSMZ_unitig_0_quiver_consensus_912853_911351
   KEGG R01624; MetaNetX MNXR95376

5. Acyl-[acyl-carrier-protein]:malonyl-[acyl-carrier-protein] C-acyltransferase (decarboxylating), EC 2.3.1.86
   H+ + Malonyl-acyl-carrierprotein- + Acetyl-ACP => CO2 + Acetoacetyl-ACP + ACP  (cytosol)
   Genes: gnl_DSMZ_unitig_0_quiver_consensus_1211454_1209952 or gnl_DSMZ_unitig_0_quiver_consensus_1603439_1601883 or gnl_DSMZ_unitig_0_quiver_consensus_1950703_1951665 or gnl_DSMZ_unitig_0_quiver_consensus_1952090_1953304 or gnl_DSMZ_unitig_0_quiver_consensus_230616_232151 or gnl_DSMZ_unitig_0_quiver_consensus_2468407_2469864 or gnl_DSMZ_unitig_0_quiver_consensus_3286444_3284924 or gnl_DSMZ_unitig_0_quiver_consensus_3290006_3288423 or gnl_DSMZ_unitig_0_quiver_consensus_516676_518130 or gnl_DSMZ_unitig_0_quiver_consensus_912853_911351
   KEGG R04355; MetaNetX MNXR100912

6. (3R)-3-Hydroxybutanoyl-[acyl-carrier protein]:NADP+ oxidoreductase, EC 2.3.1.86
   NADP + (R)-3-Hydroxybutanoyl-[acyl-carrier protein] <=> H+ + NADPH + Acetoacetyl-ACP  (cytosol)
   Genes: gnl_DSMZ_unitig_0_quiver_consensus_1211454_1209952 or gnl_DSMZ_unitig_0_quiver_consensus_1603439_1601883 or gnl_DSMZ_unitig_0_quiver_consensus_230616_232151 or gnl_DSMZ_unitig_0_quiver_consensus_2468407_2469864 or gnl_DSMZ_unitig_0_quiver_consensus_3286444_3284924 or gnl_DSMZ_unitig_0_quiver_consensus_3290006_3288423 or gnl_DSMZ_unitig_0_quiver_consensus_511825_511067 or gnl_DSMZ_unitig_0_quiver_consensus_516676_518130 or gnl_DSMZ_unitig_0_quiver_consensus_912853_911351
   KEGG R04533; MetaNetX MNXR94951

7. Malonyl-CoA:[acyl-carrier-protein] S-malonyltransferase, EC 2.3.1.86
   Malonyl-CoA + ACP => CoA + Malonyl-acyl-carrierprotein-  (cytosol)
   Genes: gnl_DSMZ_unitig_0_quiver_consensus_1211454_1209952 or gnl_DSMZ_unitig_0_quiver_consensus_1603439_1601883 or gnl_DSMZ_unitig_0_quiver_consensus_1949531_1950379 or gnl_DSMZ_unitig_0_quiver_consensus_230616_232151 or gnl_DSMZ_unitig_0_quiver_consensus_2468407_2469864 or gnl_DSMZ_unitig_0_quiver_consensus_3286444_3284924 or gnl_DSMZ_unitig_0_quiver_consensus_3290006_3288423 or gnl_DSMZ_unitig_0_quiver_consensus_516676_518130 or gnl_DSMZ_unitig_0_quiver_consensus_912853_911351
   KEGG R01626; MetaNetX MNXR101421

8. Octanoyl-[acyl-carrier protein]:malonyl-[acyl-carrier-protein] C-acyltransferase (decarboxylating), EC 2.3.1.86
   H+ + Octanoyl-ACP + Malonyl-acyl-carrierprotein- => CO2 + 3-oxodecanoyl-acp + ACP  (cytosol)
   Genes: gnl_DSMZ_unitig_0_quiver_consensus_1211454_1209952 or gnl_DSMZ_unitig_0_quiver_consensus_1603439_1601883 or gnl_DSMZ_unitig_0_quiver_consensus_1950703_1951665 or gnl_DSMZ_unitig_0_quiver_consensus_1952090_1953304 or gnl_DSMZ_unitig_0_quiver_consensus_230616_232151 or gnl_DSMZ_unitig_0_quiver_consensus_2468407_2469864 or gnl_DSMZ_unitig_0_quiver_consensus_3286444_3284924 or gnl_DSMZ_unitig_0_quiver_consensus_3290006_3288423 or gnl_DSMZ_unitig_0_quiver_consensus_516676_518130 or gnl_DSMZ_unitig_0_quiver_consensus_912853_911351
   KEGG R04960; MetaNetX MNXR109251

9. (3R)-3-Hydroxydecanoyl-[acyl-carrier-protein]:NADP+ oxidoreductase, EC 2.3.1.86
   H+ + NADPH + 3-oxodecanoyl-acp => NADP + (R)-3-Hydroxydecanoyl-[acyl-carrier protein]  (cytosol)
   Genes: gnl_DSMZ_unitig_0_quiver_consensus_1211454_1209952 or gnl_DSMZ_unitig_0_quiver_consensus_1603439_1601883 or gnl_DSMZ_unitig_0_quiver_consensus_230616_232151 or gnl_DSMZ_unitig_0_quiver_consensus_2468407_2469864 or gnl_DSMZ_unitig_0_quiver_consensus_3286444_3284924 or gnl_DSMZ_unitig_0_quiver_consensus_3290006_3288423 or gnl_DSMZ_unitig_0_quiver_consensus_511825_511067 or gnl_DSMZ_unitig_0_quiver_consensus_516676_518130 or gnl_DSMZ_unitig_0_quiver_consensus_912853_911351
   KEGG R04534; MetaNetX MNXR94941

10. (3R)-3-Hydroxybutanoyl-[acyl-carrier-protein] hydro-lyase, EC 2.3.1.86
   (R)-3-Hydroxydecanoyl-[acyl-carrier protein] <=> H2O + (2E)-Decenoyl-[acp]  (cytosol)
   Genes: gnl_DSMZ_unitig_0_quiver_consensus_1211454_1209952 or gnl_DSMZ_unitig_0_quiver_consensus_1603439_1601883 or gnl_DSMZ_unitig_0_quiver_consensus_230616_232151 or gnl_DSMZ_unitig_0_quiver_consensus_2468407_2469864 or gnl_DSMZ_unitig_0_quiver_consensus_3286444_3284924 or gnl_DSMZ_unitig_0_quiver_consensus_3290006_3288423 or gnl_DSMZ_unitig_0_quiver_consensus_516676_518130 or gnl_DSMZ_unitig_0_quiver_consensus_912853_911351
   KEGG R04535; MetaNetX MNXR94876

11. Decanoyl-[acyl-carrier protein]:malonyl-CoA C-acyltransferase(decarboxylating, oxoacyl- and enoyl-reducing), EC 2.3.1.86
   H+ + NADH + (2E)-Decenoyl-[acp] => NAD + Decanoyl-ACP  (cytosol)
   Genes: gnl_DSMZ_unitig_0_quiver_consensus_1211454_1209952 or gnl_DSMZ_unitig_0_quiver_consensus_1603439_1601883 or gnl_DSMZ_unitig_0_quiver_consensus_1694749_1694015 or gnl_DSMZ_unitig_0_quiver_consensus_230616_232151 or gnl_DSMZ_unitig_0_quiver_consensus_2468407_2469864 or gnl_DSMZ_unitig_0_quiver_consensus_3286444_3284924 or gnl_DSMZ_unitig_0_quiver_consensus_3290006_3288423 or gnl_DSMZ_unitig_0_quiver_consensus_516676_518130 or gnl_DSMZ_unitig_0_quiver_consensus_912853_911351
   KEGG R04961; MetaNetX MNXR109252

12. Decanoyl-[acyl-carrier protein]:malonyl-[acyl-carrier-protein] C-acyltransferase (decarboxylating), EC 2.3.1.86
   H+ + Decanoyl-ACP + Malonyl-acyl-carrierprotein- => CO2 + 3-oxododecanoyl-acp + ACP  (cytosol)
   Genes: gnl_DSMZ_unitig_0_quiver_consensus_1211454_1209952 or gnl_DSMZ_unitig_0_quiver_consensus_1603439_1601883 or gnl_DSMZ_unitig_0_quiver_consensus_1950703_1951665 or gnl_DSMZ_unitig_0_quiver_consensus_1952090_1953304 or gnl_DSMZ_unitig_0_quiver_consensus_230616_232151 or gnl_DSMZ_unitig_0_quiver_consensus_2468407_2469864 or gnl_DSMZ_unitig_0_quiver_consensus_3286444_3284924 or gnl_DSMZ_unitig_0_quiver_consensus_3290006_3288423 or gnl_DSMZ_unitig_0_quiver_consensus_516676_518130 or gnl_DSMZ_unitig_0_quiver_consensus_912853_911351
   KEGG R04963; MetaNetX MNXR109254

13. (3R)-3-Hydroxydodecanoyl-[acyl-carrier-protein]:NADP+ oxidoreductase, EC 2.3.1.86
   NADP + D-3-Hydroxydodecanoyl-[acp] <=> H+ + NADPH + 3-oxododecanoyl-acp  (cytosol)
   Genes: gnl_DSMZ_unitig_0_quiver_consensus_1211454_1209952 or gnl_DSMZ_unitig_0_quiver_consensus_1603439_1601883 or gnl_DSMZ_unitig_0_quiver_consensus_230616_232151 or gnl_DSMZ_unitig_0_quiver_consensus_2468407_2469864 or gnl_DSMZ_unitig_0_quiver_consensus_3286444_3284924 or gnl_DSMZ_unitig_0_quiver_consensus_3290006_3288423 or gnl_DSMZ_unitig_0_quiver_consensus_511825_511067 or gnl_DSMZ_unitig_0_quiver_consensus_516676_518130 or gnl_DSMZ_unitig_0_quiver_consensus_912853_911351
   KEGG R04964; MetaNetX MNXR94942

14. fatty-acyl-ACP hydrolase, EC 3.1.2.14
   H2O + Decanoyl-ACP => H+ + ACP + Decanoate  (cytosol)
   KEGG R08158; MetaNetX MNXR111735

15. Decanoyl-[acyl-carrier protein]:malonyl-CoA C-acyltransferase(decarboxylating, oxoacyl- and enoyl-reducing and thioester-hydrolysing), EC 2.3.1.86, 2.3.1.85
   H+ + NADPH + (2E)-Decenoyl-[acp] => NADP + Decanoyl-ACP  (cytosol)
   Genes: gnl_DSMZ_unitig_0_quiver_consensus_1211454_1209952 or gnl_DSMZ_unitig_0_quiver_consensus_1603439_1601883 or gnl_DSMZ_unitig_0_quiver_consensus_230616_232151 or gnl_DSMZ_unitig_0_quiver_consensus_2468407_2469864 or gnl_DSMZ_unitig_0_quiver_consensus_3286444_3284924 or gnl_DSMZ_unitig_0_quiver_consensus_3290006_3288423 or gnl_DSMZ_unitig_0_quiver_consensus_516676_518130 or gnl_DSMZ_unitig_0_quiver_consensus_912853_911351
   KEGG R04962; MetaNetX MNXR109253

16. Tetradecanoyl-[acyl-carrier protein]:malonyl-[acyl-carrier-protein] C-acyltransferase (decarboxylating), EC 2.3.1.86
   H+ + Myristoyl-ACP + Malonyl-acyl-carrierprotein- => CO2 + 3-oxohexadecanoyl-acp + ACP  (cytosol)
   Genes: gnl_DSMZ_unitig_0_quiver_consensus_1211454_1209952 or gnl_DSMZ_unitig_0_quiver_consensus_1603439_1601883 or gnl_DSMZ_unitig_0_quiver_consensus_1950703_1951665 or gnl_DSMZ_unitig_0_quiver_consensus_1952090_1953304 or gnl_DSMZ_unitig_0_quiver_consensus_230616_232151 or gnl_DSMZ_unitig_0_quiver_consensus_2468407_2469864 or gnl_DSMZ_unitig_0_quiver_consensus_3286444_3284924 or gnl_DSMZ_unitig_0_quiver_consensus_3290006_3288423 or gnl_DSMZ_unitig_0_quiver_consensus_516676_518130 or gnl_DSMZ_unitig_0_quiver_consensus_912853_911351
   KEGG R04968; MetaNetX MNXR109257

17. (3R)-3-Hydroxypalmitoyl-[acyl-carrier-protein]:NADP+ oxidoreductase, EC 2.3.1.86
   NADP + R-3-hydroxypalmitoyl-acyl-carrierprotein- <=> H+ + NADPH + 3-oxohexadecanoyl-acp  (cytosol)
   Genes: gnl_DSMZ_unitig_0_quiver_consensus_1211454_1209952 or gnl_DSMZ_unitig_0_quiver_consensus_1603439_1601883 or gnl_DSMZ_unitig_0_quiver_consensus_230616_232151 or gnl_DSMZ_unitig_0_quiver_consensus_2468407_2469864 or gnl_DSMZ_unitig_0_quiver_consensus_3286444_3284924 or gnl_DSMZ_unitig_0_quiver_consensus_3290006_3288423 or gnl_DSMZ_unitig_0_quiver_consensus_511825_511067 or gnl_DSMZ_unitig_0_quiver_consensus_516676_518130 or gnl_DSMZ_unitig_0_quiver_consensus_912853_911351
   KEGG R04543; MetaNetX MNXR94946

18. dodecanoyl-[acyl-carrier-protein]:malonyl-[acyl-carrier-protein] C-acyltransferase (decarboxylating), EC 2.3.1.86
   H+ + Dodecanoyl-ACP + Malonyl-acyl-carrierprotein- => CO2 + 3-oxotetradecanoyl-acp + ACP  (cytosol)
   Genes: gnl_DSMZ_unitig_0_quiver_consensus_1211454_1209952 or gnl_DSMZ_unitig_0_quiver_consensus_1603439_1601883 or gnl_DSMZ_unitig_0_quiver_consensus_1950703_1951665 or gnl_DSMZ_unitig_0_quiver_consensus_1952090_1953304 or gnl_DSMZ_unitig_0_quiver_consensus_230616_232151 or gnl_DSMZ_unitig_0_quiver_consensus_2468407_2469864 or gnl_DSMZ_unitig_0_quiver_consensus_3286444_3284924 or gnl_DSMZ_unitig_0_quiver_consensus_3290006_3288423 or gnl_DSMZ_unitig_0_quiver_consensus_516676_518130 or gnl_DSMZ_unitig_0_quiver_consensus_912853_911351
   KEGG R04726; MetaNetX MNXR109082

19. (3R)-3-Hydroxytetradecanoyl-[acyl-carrier-protein]:NADP+ oxidoreductase, EC 2.3.1.86
   NADP + HMA <=> H+ + NADPH + 3-oxotetradecanoyl-acp  (cytosol)
   Genes: gnl_DSMZ_unitig_0_quiver_consensus_1211454_1209952 or gnl_DSMZ_unitig_0_quiver_consensus_1603439_1601883 or gnl_DSMZ_unitig_0_quiver_consensus_230616_232151 or gnl_DSMZ_unitig_0_quiver_consensus_2468407_2469864 or gnl_DSMZ_unitig_0_quiver_consensus_3286444_3284924 or gnl_DSMZ_unitig_0_quiver_consensus_3290006_3288423 or gnl_DSMZ_unitig_0_quiver_consensus_511825_511067 or gnl_DSMZ_unitig_0_quiver_consensus_516676_518130 or gnl_DSMZ_unitig_0_quiver_consensus_912853_911351
   KEGG R04566; MetaNetX MNXR94944

20. hexanoyl-[acyl-carrier protein]:malonyl-[acyl-carrier-protein] C-acyltransferase (decarboxylating), EC 2.3.1.86
   H+ + Hexanoyl-ACP + Malonyl-acyl-carrierprotein- => CO2 + 3-oxooctanoyl-acp + ACP  (cytosol)
   Genes: gnl_DSMZ_unitig_0_quiver_consensus_1211454_1209952 or gnl_DSMZ_unitig_0_quiver_consensus_1603439_1601883 or gnl_DSMZ_unitig_0_quiver_consensus_1950703_1951665 or gnl_DSMZ_unitig_0_quiver_consensus_1952090_1953304 or gnl_DSMZ_unitig_0_quiver_consensus_230616_232151 or gnl_DSMZ_unitig_0_quiver_consensus_2468407_2469864 or gnl_DSMZ_unitig_0_quiver_consensus_3286444_3284924 or gnl_DSMZ_unitig_0_quiver_consensus_3290006_3288423 or gnl_DSMZ_unitig_0_quiver_consensus_516676_518130 or gnl_DSMZ_unitig_0_quiver_consensus_912853_911351
   KEGG R04957; MetaNetX MNXR109248

21. (3R)-3-Hydroxyoctanoyl-[acyl-carrier-protein]:NADP+ oxidoreductase, EC 2.3.1.86
   NADP + (R)-3-Hydroxyoctanoyl-[acyl-carrier protein] <=> H+ + NADPH + 3-oxooctanoyl-acp  (cytosol)
   Genes: gnl_DSMZ_unitig_0_quiver_consensus_1211454_1209952 or gnl_DSMZ_unitig_0_quiver_consensus_1603439_1601883 or gnl_DSMZ_unitig_0_quiver_consensus_230616_232151 or gnl_DSMZ_unitig_0_quiver_consensus_2468407_2469864 or gnl_DSMZ_unitig_0_quiver_consensus_3286444_3284924 or gnl_DSMZ_unitig_0_quiver_consensus_3290006_3288423 or gnl_DSMZ_unitig_0_quiver_consensus_511825_511067 or gnl_DSMZ_unitig_0_quiver_consensus_516676_518130 or gnl_DSMZ_unitig_0_quiver_consensus_912853_911351
   KEGG R04536; MetaNetX MNXR94953

22. Dodecanoyl-[acyl-carrier protein]:malonyl-CoA C-acyltransferase(decarboxylating, oxoacyl- and enoyl-reducing), EC 2.3.1.86
   H+ + NADH + (2E)-Dodecenoyl-[acp] => NAD + Dodecanoyl-ACP  (cytosol)
   Genes: gnl_DSMZ_unitig_0_quiver_consensus_1211454_1209952 or gnl_DSMZ_unitig_0_quiver_consensus_1603439_1601883 or gnl_DSMZ_unitig_0_quiver_consensus_1694749_1694015 or gnl_DSMZ_unitig_0_quiver_consensus_230616_232151 or gnl_DSMZ_unitig_0_quiver_consensus_2468407_2469864 or gnl_DSMZ_unitig_0_quiver_consensus_3286444_3284924 or gnl_DSMZ_unitig_0_quiver_consensus_3290006_3288423 or gnl_DSMZ_unitig_0_quiver_consensus_516676_518130 or gnl_DSMZ_unitig_0_quiver_consensus_912853_911351
   KEGG R04724; MetaNetX MNXR109080

23. Dodecanoyl-[acyl-carrier-protein] hydrolase, EC 3.1.2.21
   H2O + Dodecanoyl-ACP => H+ + ACP + ddca  (cytosol)
   Genes: gnl_DSMZ_unitig_0_quiver_consensus_2976207_2978387 or gnl_DSMZ_unitig_0_quiver_consensus_3016166_3018358
   KEGG R04014; MetaNetX MNXR108591

24. (3R)-3-Hydroxybutanoyl-[acyl-carrier-protein] hydro-lyase, EC 2.3.1.86
   D-3-Hydroxyhexanoyl-[acp] <=> H2O + (2E)-Hexenoyl-[acp]  (cytosol)
   Genes: gnl_DSMZ_unitig_0_quiver_consensus_1211454_1209952 or gnl_DSMZ_unitig_0_quiver_consensus_1603439_1601883 or gnl_DSMZ_unitig_0_quiver_consensus_230616_232151 or gnl_DSMZ_unitig_0_quiver_consensus_2468407_2469864 or gnl_DSMZ_unitig_0_quiver_consensus_3286444_3284924 or gnl_DSMZ_unitig_0_quiver_consensus_3290006_3288423 or gnl_DSMZ_unitig_0_quiver_consensus_516676_518130 or gnl_DSMZ_unitig_0_quiver_consensus_912853_911351
   KEGG R04954; MetaNetX MNXR94887

25. Hexanoyl-[acyl-carrier protein]:malonyl-CoA C-acyltransferase(decarboxylating, oxoacyl- and enoyl-reducing), EC 2.3.1.86
   H+ + NADH + (2E)-Hexenoyl-[acp] => NAD + Hexanoyl-ACP  (cytosol)
   Genes: gnl_DSMZ_unitig_0_quiver_consensus_1211454_1209952 or gnl_DSMZ_unitig_0_quiver_consensus_1603439_1601883 or gnl_DSMZ_unitig_0_quiver_consensus_1694749_1694015 or gnl_DSMZ_unitig_0_quiver_consensus_230616_232151 or gnl_DSMZ_unitig_0_quiver_consensus_2468407_2469864 or gnl_DSMZ_unitig_0_quiver_consensus_3286444_3284924 or gnl_DSMZ_unitig_0_quiver_consensus_3290006_3288423 or gnl_DSMZ_unitig_0_quiver_consensus_516676_518130 or gnl_DSMZ_unitig_0_quiver_consensus_912853_911351
   KEGG R04955; MetaNetX MNXR109246

26. Hexanoyl-[acyl-carrier protein]:oxoacyl- and enoyl-reducing and thioester-hydrolysing), EC 2.3.1.86, 2.3.1.85
   H+ + NADPH + (2E)-Hexenoyl-[acp] => NADP + Hexanoyl-ACP  (cytosol)
   Genes: gnl_DSMZ_unitig_0_quiver_consensus_1211454_1209952 or gnl_DSMZ_unitig_0_quiver_consensus_1603439_1601883 or gnl_DSMZ_unitig_0_quiver_consensus_230616_232151 or gnl_DSMZ_unitig_0_quiver_consensus_2468407_2469864 or gnl_DSMZ_unitig_0_quiver_consensus_3286444_3284924 or gnl_DSMZ_unitig_0_quiver_consensus_3290006_3288423 or gnl_DSMZ_unitig_0_quiver_consensus_516676_518130 or gnl_DSMZ_unitig_0_quiver_consensus_912853_911351
   KEGG R04956; MetaNetX MNXR109247

27. (3R)-3-Hydroxypalmitoyl-[acyl-carrier-protein] hydro-lyase, EC 2.3.1.86
   R-3-hydroxypalmitoyl-acyl-carrierprotein- <=> H2O + (2E)-Hexadecenoyl-[acp]  (cytosol)
   Genes: gnl_DSMZ_unitig_0_quiver_consensus_1211454_1209952 or gnl_DSMZ_unitig_0_quiver_consensus_1603439_1601883 or gnl_DSMZ_unitig_0_quiver_consensus_230616_232151 or gnl_DSMZ_unitig_0_quiver_consensus_2468407_2469864 or gnl_DSMZ_unitig_0_quiver_consensus_3286444_3284924 or gnl_DSMZ_unitig_0_quiver_consensus_3290006_3288423 or gnl_DSMZ_unitig_0_quiver_consensus_516676_518130 or gnl_DSMZ_unitig_0_quiver_consensus_912853_911351
   KEGG R04544; MetaNetX MNXR94881

28. Hexadecanoyl-[acyl-carrier protein]:malonyl-CoA C-acyltransferase(decarboxylating, oxoacyl- and enoyl-reducing), EC 2.3.1.86
   H+ + NADH + (2E)-Hexadecenoyl-[acp] => NAD + hexadecanoyl-acp  (cytosol)
   Genes: gnl_DSMZ_unitig_0_quiver_consensus_1211454_1209952 or gnl_DSMZ_unitig_0_quiver_consensus_1603439_1601883 or gnl_DSMZ_unitig_0_quiver_consensus_1694749_1694015 or gnl_DSMZ_unitig_0_quiver_consensus_230616_232151 or gnl_DSMZ_unitig_0_quiver_consensus_2468407_2469864 or gnl_DSMZ_unitig_0_quiver_consensus_3286444_3284924 or gnl_DSMZ_unitig_0_quiver_consensus_3290006_3288423 or gnl_DSMZ_unitig_0_quiver_consensus_516676_518130 or gnl_DSMZ_unitig_0_quiver_consensus_912853_911351
   KEGG R04969; MetaNetX MNXR109258

29. Hexadecanoyl-[acyl-carrier protein:malonyl-CoA C-acyltransferase(decarboxylating, oxoacyl- and enoyl-reducing and thioester-hydrolysing), EC 2.3.1.86, 2.3.1.85
   H+ + NADPH + (2E)-Hexadecenoyl-[acp] => NADP + hexadecanoyl-acp  (cytosol)
   Genes: gnl_DSMZ_unitig_0_quiver_consensus_1211454_1209952 or gnl_DSMZ_unitig_0_quiver_consensus_1603439_1601883 or gnl_DSMZ_unitig_0_quiver_consensus_230616_232151 or gnl_DSMZ_unitig_0_quiver_consensus_2468407_2469864 or gnl_DSMZ_unitig_0_quiver_consensus_3286444_3284924 or gnl_DSMZ_unitig_0_quiver_consensus_3290006_3288423 or gnl_DSMZ_unitig_0_quiver_consensus_516676_518130 or gnl_DSMZ_unitig_0_quiver_consensus_912853_911351
   KEGG R04970; MetaNetX MNXR109259

30. (3R)-3-Hydroxybutanoyl-[acyl-carrier-protein] hydro-lyase, EC 2.3.1.86
   (R)-3-Hydroxyoctanoyl-[acyl-carrier protein] => H2O + (2E)-Octenoyl-[acp]  (cytosol)
   Genes: gnl_DSMZ_unitig_0_quiver_consensus_1211454_1209952 or gnl_DSMZ_unitig_0_quiver_consensus_1603439_1601883 or gnl_DSMZ_unitig_0_quiver_consensus_230616_232151 or gnl_DSMZ_unitig_0_quiver_consensus_2468407_2469864 or gnl_DSMZ_unitig_0_quiver_consensus_3286444_3284924 or gnl_DSMZ_unitig_0_quiver_consensus_3290006_3288423 or gnl_DSMZ_unitig_0_quiver_consensus_516676_518130 or gnl_DSMZ_unitig_0_quiver_consensus_912853_911351
   KEGG R04537; MetaNetX MNXR94888

31. Octanoyl-[acyl-carrier protein]:malonyl-CoA C-acyltransferase(decarboxylating, oxoacyl- and enoyl-reducing), EC 2.3.1.86
   H+ + NADH + (2E)-Octenoyl-[acp] => NAD + Octanoyl-ACP  (cytosol)
   Genes: gnl_DSMZ_unitig_0_quiver_consensus_1211454_1209952 or gnl_DSMZ_unitig_0_quiver_consensus_1603439_1601883 or gnl_DSMZ_unitig_0_quiver_consensus_1694749_1694015 or gnl_DSMZ_unitig_0_quiver_consensus_230616_232151 or gnl_DSMZ_unitig_0_quiver_consensus_2468407_2469864 or gnl_DSMZ_unitig_0_quiver_consensus_3286444_3284924 or gnl_DSMZ_unitig_0_quiver_consensus_3290006_3288423 or gnl_DSMZ_unitig_0_quiver_consensus_516676_518130 or gnl_DSMZ_unitig_0_quiver_consensus_912853_911351
   KEGG R04958; MetaNetX MNXR109249

32. fatty-acyl-ACP hydrolase, EC 3.1.2.14
   H2O + Octanoyl-ACP => H+ + ACP + octanoate  (cytosol)
   KEGG R08157; MetaNetX MNXR111734

33. Octanoyl-[acyl-carrier protein]:malonyl-CoA C-acyltransferase(decarboxylating, oxoacyl- and enoyl-reducing and thioester-hydrolysing), EC 2.3.1.86, 2.3.1.85
   H+ + NADPH + (2E)-Octenoyl-[acp] => NADP + Octanoyl-ACP  (cytosol)
   Genes: gnl_DSMZ_unitig_0_quiver_consensus_1211454_1209952 or gnl_DSMZ_unitig_0_quiver_consensus_1603439_1601883 or gnl_DSMZ_unitig_0_quiver_consensus_230616_232151 or gnl_DSMZ_unitig_0_quiver_consensus_2468407_2469864 or gnl_DSMZ_unitig_0_quiver_consensus_3286444_3284924 or gnl_DSMZ_unitig_0_quiver_consensus_3290006_3288423 or gnl_DSMZ_unitig_0_quiver_consensus_516676_518130 or gnl_DSMZ_unitig_0_quiver_consensus_912853_911351
   KEGG R04959; MetaNetX MNXR109250

34. (3R)-3-Hydroxypalmitoyl-[acyl-carrier-protein] hydro-lyase, EC 2.3.1.86
   HMA <=> H2O + (2E)-Tetradecenoyl-[acp]  (cytosol)
   Genes: gnl_DSMZ_unitig_0_quiver_consensus_1211454_1209952 or gnl_DSMZ_unitig_0_quiver_consensus_1603439_1601883 or gnl_DSMZ_unitig_0_quiver_consensus_230616_232151 or gnl_DSMZ_unitig_0_quiver_consensus_2468407_2469864 or gnl_DSMZ_unitig_0_quiver_consensus_3286444_3284924 or gnl_DSMZ_unitig_0_quiver_consensus_3290006_3288423 or gnl_DSMZ_unitig_0_quiver_consensus_516676_518130 or gnl_DSMZ_unitig_0_quiver_consensus_912853_911351
   KEGG R04568; MetaNetX MNXR94879

35. Tetradecanoyl-[acyl-carrier protein]:malonyl-CoA C-acyltransferase(decarboxylating, oxoacyl- and enoyl-reducing), EC 2.3.1.86
   H+ + NADH + (2E)-Tetradecenoyl-[acp] => NAD + Myristoyl-ACP  (cytosol)
   Genes: gnl_DSMZ_unitig_0_quiver_consensus_1211454_1209952 or gnl_DSMZ_unitig_0_quiver_consensus_1603439_1601883 or gnl_DSMZ_unitig_0_quiver_consensus_1694749_1694015 or gnl_DSMZ_unitig_0_quiver_consensus_230616_232151 or gnl_DSMZ_unitig_0_quiver_consensus_2468407_2469864 or gnl_DSMZ_unitig_0_quiver_consensus_3286444_3284924 or gnl_DSMZ_unitig_0_quiver_consensus_3290006_3288423 or gnl_DSMZ_unitig_0_quiver_consensus_516676_518130 or gnl_DSMZ_unitig_0_quiver_consensus_912853_911351
   KEGG R04966; MetaNetX MNXR109255

36. fatty-acyl-ACP hydrolase, EC 3.1.2.14
   H2O + Myristoyl-ACP => H+ + ACP + Myristic acid  (cytosol)
   KEGG R08159; MetaNetX MNXR111736

37. Tetradecanoyl-[acyl-carrier protein]:malonyl-CoA C-acyltransferase(decarboxylating, oxoacyl- and enoyl-reducing and thioester-hydrolysing), EC 2.3.1.86, 2.3.1.85
   H+ + NADPH + (2E)-Tetradecenoyl-[acp] => NADP + Myristoyl-ACP  (cytosol)
   Genes: gnl_DSMZ_unitig_0_quiver_consensus_1211454_1209952 or gnl_DSMZ_unitig_0_quiver_consensus_1603439_1601883 or gnl_DSMZ_unitig_0_quiver_consensus_230616_232151 or gnl_DSMZ_unitig_0_quiver_consensus_2468407_2469864 or gnl_DSMZ_unitig_0_quiver_consensus_3286444_3284924 or gnl_DSMZ_unitig_0_quiver_consensus_3290006_3288423 or gnl_DSMZ_unitig_0_quiver_consensus_516676_518130 or gnl_DSMZ_unitig_0_quiver_consensus_912853_911351
   KEGG R04967; MetaNetX MNXR109256

38. Dodecanoyl-[acyl-carrier protein]: malonyl-CoA C-acyltransferase(decarboxylating, oxoacyl- and enoyl-reducing and thioester-hydrolysing), EC 2.3.1.86, 2.3.1.85
   H+ + NADPH + (2E)-Dodecenoyl-[acp] => NADP + Dodecanoyl-ACP  (cytosol)
   Genes: gnl_DSMZ_unitig_0_quiver_consensus_1211454_1209952 or gnl_DSMZ_unitig_0_quiver_consensus_1603439_1601883 or gnl_DSMZ_unitig_0_quiver_consensus_230616_232151 or gnl_DSMZ_unitig_0_quiver_consensus_2468407_2469864 or gnl_DSMZ_unitig_0_quiver_consensus_3286444_3284924 or gnl_DSMZ_unitig_0_quiver_consensus_3290006_3288423 or gnl_DSMZ_unitig_0_quiver_consensus_516676_518130 or gnl_DSMZ_unitig_0_quiver_consensus_912853_911351
   KEGG R04725; MetaNetX MNXR109081

39. fatty-acyl-ACP hydrolase, EC 3.1.2.14
   H2O + Octadecanoyl-ACP => H+ + ACP + ocdca  (cytosol)

40. RXN-9548, EC 3.1.2.14
   H2O + Stearoyl-[acyl-carrier protein] => H+ + ACP + ocdca  (cytosol)

Subsystem: palmitate biosynthesis I (type I fatty acid synthase)